Cardiolipin Biosynthesis CL(i-12:0/i-12:0/a-13:0/24:0) (SMP0554162)

Organism: Bos taurus
Category: Metabolite Pathway / Metabolic
Propagated by homology from SMP0376023

Summary:
Cardiolipin (CL) is an important component of the inner mitochondrial membrane where it constitutes about 20% of the total lipid composition. It is essential for the optimal function of numerous enzymes that are involved in mitochondrial energy metabolism (Wikipedia). Cardiolipin biosynthesis occurs mainly in the mitochondria, but there also exists an alternative synthesis route for CDP-diacylglycerol that takes place in the endoplasmic reticulum. This second route may supplement this pathway. All membrane-localized enzymes are coloured dark green in the image. First, dihydroxyacetone phosphate (or glycerone phosphate) from glycolysis is used by the cytosolic enzyme glycerol-3-phosphate dehydrogenase [NAD(+)] to synthesize sn-glycerol 3-phosphate. Second, the mitochondrial outer membrane enzyme glycerol-3-phosphate acyltransferase esterifies an acyl-group to the sn-1 position of sn-glycerol 3-phosphate to form 1-acyl-sn-glycerol 3-phosphate (lysophosphatidic acid or LPA). Third, the enzyme 1-acyl-sn-glycerol-3-phosphate acyltransferase converts LPA into phosphatidic acid (PA or 1,2-diacyl-sn-glycerol 3-phosphate) by esterifying an acyl-group to the sn-2 position of the glycerol backbone. PA is then transferred to the inner mitochondrial membrane to continue cardiolipin synthesis. Fourth, magnesium-dependent phosphatidate cytidylyltransferase catalyzes the conversion of PA into CDP-diacylglycerol. Fifth, CDP-diacylglycerol--glycerol-3-phosphate 3-phosphatidyltransferase synthesizes phosphatidylglycerophosphate (PGP). Sixth, phosphatidylglycerophosphatase and protein-tyrosine phosphatase dephosphorylates PGP to form phosphatidylglycerol (PG). Last, cardiolipin synthase catalyzes the synthesis of cardiolipin by transferring a phosphatidyl group from a second CDP-diacylglycerol to PG. It requires a divalent metal cation cofactor.

Reactions among these elements:
1. Dihydroxyacetone phosphate + NADH => Glycerol 3-phosphate + NAD; catalyst: Glycerol-3-phosphate dehydrogenase [NAD(+)], cytoplasmic (GPD1)
2. Isododecanoyl-CoA + Glycerol 3-phosphate => Coenzyme A + LysoPA(i-12:0/0:0); catalyst: Glycerol-3-phosphate acyltransferase
3. LysoPA(i-12:0/0:0) + Isododecanoyl-CoA => PA(i-12:0/i-12:0) + Coenzyme A; catalyst: 1-Acyl-sn-glycerol-3-phosphate acyltransferase epsilon
4. Cytidine triphosphate + PA(i-12:0/i-12:0) => Pyrophosphate + CDP-DG(i-12:0/i-12:0); catalyst: Phosphatidate cytidylyltransferase 2
5. CDP-DG(i-12:0/i-12:0) + Glycerol 3-phosphate => PGP(i-12:0/i-12:0) + Cytidine monophosphate; catalyst: CDP-diacylglycerol--glycerol-3-phosphate 3-phosphatidyltransferase, mitochondrial

Proteins:
Glycerol-3-phosphate dehydrogenase [NAD(+)], cytoplasmic (GPD1, Q5EA88); Glycerol-3-phosphate dehydrogenase [NAD(+)], cytoplasmic (GPD1, Q2HJE6); Phosphatidate cytidylyltransferase 2 (CDS2, A0JNC1); CDP-diacylglycerol--glycerol-3-phosphate 3-phosphatidyltransferase, mitochondrial (PGS1, Q2KJ28); Glycerol-3-phosphate acyltransferase; 1-Acyl-sn-glycerol-3-phosphate acyltransferase epsilon; Phosphatidylglycerophosphatase and protein-tyrosine phosphatase 1; Cardiolipin synthase

Genes in the diagram:
GPAM, AGPAT4, PTPMT1, CRLS1

Metabolites:
CDP-DG(i-12:0/i-12:0); Coenzyme A; Cytidine monophosphate; Cytidine triphosphate; Dihydroxyacetone phosphate; Glycerol 3-phosphate; Hydrogen Ion; Isododecanoyl-CoA; LysoPA(i-12:0/0:0); NAD; NADH; PA(i-12:0/i-12:0); PG(16:0/16:0); PGP(i-12:0/i-12:0); Phosphate; Pyrophosphate; Water

References:
PMID 16305752, PMID 16276094, PMID 19393038